One subsystem of Cacetobut_824Reg_sucr (ErlonMendes/Engenharia-Quimica-MATLAB), a genome-scale metabolic model of Clostridium acetobutylicum ATCC 824: 27 reactions and 20 genes.

1. UDPgalactopyranose mutase, EC 5.4.99.9
   UDPgalactose -> UDP-D-galacto-1,4-furanose  (cytosol)
   Genes: CAC2169

2. UDP-N-acetylglucosamine 2-epimerase, EC 5.1.3.14
   UDP-N-acetyl-D-glucosamine <-> UDP-N-acetyl-D-mannosamine  (cytosol)
   Genes: CAC2874 or CAC3064

3. glycerol teichoic acid (n=45), unlinked, unsubstituted
   UDP-N-acetyl-D-glucosamine + UDP-N-acetyl-D-mannosamine + 45 CDPglycerol -> 46 H+ + 45 CMP + UDP + UMP + glycerol teichoic acid (n=45), unlinked, unsubstituted  (cytosol)

4. glycerol teichoic acid (n=45), unlinked, glucose substituted
   H2O + 45 UDPglucose + UDP-N-acetyl-D-glucosamine + UDP-N-acetyl-D-mannosamine + 45 CDPglycerol -> 91 H+ + 45 CMP + 46 UDP + UMP + glycerol teichoic acid (n=45), unlinked, glucose substituted  (cytosol)

5. glycerol teichoic acid (n=45), unlinked, D-ala substituted
   45 ATP + 45 H2O + 45 beta-Alanine + UDP-N-acetyl-D-glucosamine + UDP-N-acetyl-D-mannosamine + 45 CDPglycerol -> 91 H+ + 45 Diphosphate + 45 AMP + 45 CMP + UDP + UMP + glycerol teichoic acid (n=45), unlinked, D-ala substituted  (cytosol)

6. UDP-N-acetyl-D-glucosamine 2-epimerase (Hydrolysis), EC 3.2.1.183, 5.1.3.14, 5.1.3.7
   H2O + UDP-N-acetyl-D-glucosamine <-> H+ + UDP + N-Acetyl-D-mannosamine  (cytosol)
   Genes: CAC2874 or CAC3064

7. dTDP-4-dehydrorhamnose 3,5-epimerase, EC 5.1.3.13
   dTDP-4-dehydro-6-deoxy-D-glucose -> dTDP-4-dehydro-6-deoxy-L-mannose  (cytosol)
   Genes: CAC2331

8. dTDP-4-dehydrorhamnose reductase, EC 1.1.1.133
   H+ + NADPH + dTDP-4-dehydro-6-deoxy-L-mannose -> NADP+ + dTDP-L-rhamnose  (cytosol)
   Genes: CAC2351 or CAP0122

9. mannose-1-phosphate guanylyltransferase (GDP), EC 2.7.7.22
   H+ + D-Mannose 1-phosphate + GDP -> Phosphate + GDP-D-mannose  (cytosol)
   Genes: CAC3058 or CAC3072 or CAC2968

10. GDP-D-mannose dehydratase, EC 4.2.1.47
   GDP-D-mannose -> H2O + GDP-4-dehydro-6-deoxy-D-mannose  (cytosol)
   Genes: CAC2180

11. Dolichyl-phosphate D-mannosyltransferase
   GDP-D-mannose + Dolichol phosphate -> GDP + Dolichyl phosphate D-mannose  (cytosol)
   Genes: CAC2522 or CAC2588

12. N-acetylmuramoyl-L-alanine amidase, EC 3.5.1.28
   H2O + N-Acetyl-D-muramoyl-L-alanine -> (S)-2-Acetolactate + N-Acetyl-D-muramoate  (cytosol)
   Genes: CAC3092 or CAC1232

13. glucose-1-phosphate thymidylyltransferase, EC 2.7.7.24
   H+ + D-Glucose 1-phosphate + dTTP -> dTDPglucose + Diphosphate  (cytosol)
   Genes: CAC2333

14. UTP-glucose-1-phosphate uridylyltransferase (irreversible), EC 2.7.7.64, 2.7.7.9
   H+ + D-Glucose 1-phosphate + UTP -> UDPglucose + Diphosphate  (cytosol)
   Genes: CAC2250 or CAC2335

15. UDPglucose 6-dehydrogenase, EC 1.1.1.22
   H2O + 2 NAD+ + UDPglucose -> 3 H+ + 2 NADH + UDP-D-glucuronate  (cytosol)
   Genes: CAC3310

16. UDP-glucosyltransferase (diglucosyl)
   2 UDPglucose + 0.01 1,2-Diacyl-sn-glycerol -> 2 H+ + 2 UDP + 0.01 diglucosyl-1,2 diacylglycerol  (cytosol)

17. lipoteichoic acid synthesis (n=24), linked, unsubstituted
   2400 CDPglycerol + diglucosyl-1,2 diacylglycerol -> 2400 H+ + 2400 CMP + lipoteichoic acid (n=24), linked, unsubstituted  (cytosol)

18. lipoteichoic acid synthesis (n=24), linked, glucose substituted
   2400 UDPglucose + 2400 CDPglycerol + diglucosyl-1,2 diacylglycerol -> 4800 H+ + 2400 CMP + 2400 UDP + lipoteichoic acid (n=24), linked, glucose substituted  (cytosol)

19. lipoteichoic acid synthesis (n=24), linked, N-acetylglucosamine substituted
   2400 UDP-N-acetyl-D-glucosamine + 2400 CDPglycerol + diglucosyl-1,2 diacylglycerol -> 4800 H+ + 2400 CMP + 2400 UDP + lipoteichoic acid (n=24), linked, N-acetyl-D-glucosamine  (cytosol)

20. lipoteichoic acid synthesis (n=24), unliked, D-alanine substituted
   2400 ATP + 2400 H2O + 2400 beta-Alanine + 2400 CDPglycerol + diglucosyl-1,2 diacylglycerol -> 4800 H+ + 2400 Diphosphate + 2400 AMP + 2400 CMP + lipoteichoic acid (n=24), linked, D-alanine substituted  (cytosol)

21. minor teichoic acid synthesis (n=30)
   30 H2O + 30 UDPglucose + 30 UDP-N-acetyl-D-galactosamine -> 60 H+ + 30 UDP + 30 UMP + minor teichoic acid (acetylgalactosamine glucose phosphate, n=30)  (cytosol)

22. UDP-N-acetylglucosamine-N-acetylmuramyl-(pentapeptide)pyrophosphoryl-undecaprenol N-acetylglucosamine transferase, EC 2.4.1.227
   UDP-N-acetyl-D-glucosamine + Undecaprenyl-diphospho-N-acetylmuramoyl-L-alanyl-D-glutamyl-meso-2,6-diaminopimeloyl-D-alanyl-D-alanine -> H+ + UDP + Undecaprenyl-diphospho-N-acetylmuramoyl-(N-acetylglucosamine)-L-alanyl-D-glutamyl-meso-2,6-diaminopimeloyl-D-alanyl-D-alanine  (cytosol)
   Genes: CAC2231

23. glutamine synthetase (uaagmda)
   ATP + Ammonium + Undecaprenyl-diphospho-N-acetylmuramoyl-(N-acetylglucosamine)-L-alanyl-D-glutamyl-meso-2,6-diaminopimeloyl-D-alanyl-D-alanine -> ADP + H+ + Phosphate + Undecaprenyl-diphospho-N-acetylmuramoyl-(N-acetylglucosamine)-L-alanyl-D-glutaminyl-meso-2,6-diaminopimeloyl-D-alanyl-D-alanine  (cytosol)
   Genes: CAC2658

24. UDP-N-acetylmuramoylpentapeptide-lysine N6-glycinetransferase (uaagtmda)
   5 Glycine + Undecaprenyl-diphospho-N-acetylmuramoyl-(N-acetylglucosamine)-L-alanyl-D-glutaminyl-meso-2,6-diaminopimeloyl-D-alanyl-D-alanine -> 5 H2O + Undecaprenyl-diphospho-N-acetylmuramoyl-(N-acetylglucosamine)-L-alanyl-D-glutaminyl-meso-2,6-diaminopimeloyl-(glycyl)5-D-alanyl-D-alanine  (cytosol)

25. Peptidoglycan subunit synthesis
   Undecaprenyl-diphospho-N-acetylmuramoyl-(N-acetylglucosamine)-L-alanyl-D-glutaminyl-meso-2,6-diaminopimeloyl-(glycyl)5-D-alanyl-D-alanine -> H+ + Undecaprenyl diphosphate + Peptidoglycan subunit  (cytosol)

26. glycerol-3-phosphate cytidylyltransferase, EC 2.7.7.39
   H+ + Glycerol 3-phosphate + CTP -> Diphosphate + CDPglycerol  (cytosol)

27. UDP-N-acetylglucosamine 4-epimerase, EC 5.1.3.2, 5.1.3.7
   UDP-N-acetyl-D-glucosamine -> UDP-N-acetyl-D-galactosamine  (cytosol)

Genes: CAC2169, CAC2180, CAC2874, CAC3064, CAC2351, CAP0122, CAC2331, CAC3310, CAC3058, CAC3072, CAC2968, CAC3092, CAC1232, CAC2522, CAC2588, CAC2333, CAC2250, CAC2335, CAC2231, CAC2658

Subsystem: Biosynthesis and degradation of surface polysaccharides and lipopolysaccharides